Nicotinate and nicotinamide metabolism in Levilactobacillus brevis
Subsystem of Lactobacillus brevis strain G101 (Tjmoutinho/Lactobacillus), a genome-scale metabolic model of Levilactobacillus brevis. It holds 12 reactions and 15 genes.
The model file names no subsystems; reactions are grouped by the subsystem or pathway that their identifiers have in BiGG, VMH, KEGG or MetaCyc, so a group may be only a fragment of its pathway.

- ATP + NAD ⇌ NADP + ADP + H+ in the cytosol. ATP:NAD+ 2'-phosphotransferase (EC 2.7.1.23), encoded by 1580__SBML_DOTqSBML_DOT__peg_._1435.
- H2O + Nicotinate ribonucleotide → Phosphate + Nicotinate D-ribonucleoside in the cytosol. Nicotinate D-ribonucleotide phosphohydrolase (EC 3.1.3.5), encoded by 1580__SBML_DOTqSBML_DOT__peg_._2353 or 1580__SBML_DOTqSBML_DOT__peg_._2354 or 1580__SBML_DOTqSBML_DOT__peg_._2355 or 1580__SBML_DOTqSBML_DOT__peg_._38.
- Phosphate + Nicotinate D-ribonucleoside ⇌ H+ + Niacin + Ribose 1-phosphate in the cytosol. Nicotinate D-ribonucleoside:orthophosphate ribosyltransferase (EC 2.4.2.1), encoded by 1580__SBML_DOTqSBML_DOT__peg_._1537.
- PPi + Nicotinate ribonucleotide ⇌ PRPP + Niacin in the cytosol. Nicotinate D-ribonucleotide:diphosphate phosphoribosyltransferase (EC 2.4.2.11), encoded by 1580__SBML_DOTqSBML_DOT__peg_._2394 or 1580__SBML_DOTqSBML_DOT__peg_._2425 or 1580__SBML_DOTqSBML_DOT__peg_._2721 or 1580__SBML_DOTqSBML_DOT__peg_._554.
- H+ + PRPP + Quinolinate → CO2 + PPi + Nicotinate ribonucleotide in the cytosol. Nicotinate-nucleotide:pyrophosphate phosphoribosyltransferase (carboxylating) (EC 2.4.2.19), encoded by 1580__SBML_DOTqSBML_DOT__peg_._1575.
- ATP + Nicotinate ribonucleotide ⇌ PPi + Deamido-NAD in the cytosol. ATP:nicotinamide-nucleotide adenylyltransferase (EC 2.7.7.1, 2.7.7.18), encoded by 1580__SBML_DOTqSBML_DOT__peg_._954 or 1580__SBML_DOTqSBML_DOT__peg_._954.
- ATP + NH3 + Deamido-NAD → NAD + PPi + AMP + 2 H+ in the cytosol. deamido-NAD+:ammonia ligase (AMP-forming) (EC 6.3.1.5, 6.3.5.1), encoded by 1580__SBML_DOTqSBML_DOT__peg_._555.
- Phosphate + N-Ribosylnicotinamide ⇌ H+ + Nicotinamide + Ribose 1-phosphate in the cytosol. N-Ribosylnicotinamide:orthophosphate ribosyltransferase (EC 2.4.2.1), encoded by 1580__SBML_DOTqSBML_DOT__peg_._1537.
- H2O + Nicotinamide → NH3 + Niacin in the cytosol. Nicotinamide amidohydrolase (EC 3.5.1.19, 3.5.1.4), encoded by 1580__SBML_DOTqSBML_DOT__peg_._240.
- H2O + Nicotinamide ribonucleotide → Phosphate + N-Ribosylnicotinamide in the cytosol. Nicotinamide ribonucleotide phosphohydrolase (EC 3.1.3.5), encoded by 1580__SBML_DOTqSBML_DOT__peg_._2353 or 1580__SBML_DOTqSBML_DOT__peg_._2354 or 1580__SBML_DOTqSBML_DOT__peg_._2355 or 1580__SBML_DOTqSBML_DOT__peg_._38.
- ATP + N-Ribosylnicotinamide ⇌ ADP + H+ + Nicotinamide ribonucleotide in the cytosol. ATP:N-ribosylnicotinamide 5'-phosphotransferase (EC 2.7.1.22), encoded by 1580__SBML_DOTqSBML_DOT__peg_._1293.
- ATP + Nicotinamide ribonucleotide ⇌ NAD + PPi in the cytosol. ATP:nicotinamide-nucleotide adenylyltransferase (EC 2.7.7.1, 2.7.7.18), encoded by 1580__SBML_DOTqSBML_DOT__peg_._954.

Genes: 1580__SBML_DOTqSBML_DOT__peg_._2353, 1580__SBML_DOTqSBML_DOT__peg_._2354, 1580__SBML_DOTqSBML_DOT__peg_._2355, 1580__SBML_DOTqSBML_DOT__peg_._38, 1580__SBML_DOTqSBML_DOT__peg_._1575, 1580__SBML_DOTqSBML_DOT__peg_._240, 1580__SBML_DOTqSBML_DOT__peg_._954, 1580__SBML_DOTqSBML_DOT__peg_._1537, 1580__SBML_DOTqSBML_DOT__peg_._2394, 1580__SBML_DOTqSBML_DOT__peg_._2425, 1580__SBML_DOTqSBML_DOT__peg_._2721, 1580__SBML_DOTqSBML_DOT__peg_._554, 1580__SBML_DOTqSBML_DOT__peg_._1293, 1580__SBML_DOTqSBML_DOT__peg_._1435, 1580__SBML_DOTqSBML_DOT__peg_._555